SRR9205562.asm1 (Gibbons-Lab/2021_microbiome_course_data): Folate biosynthesis
Organism: an organism or community that the file does not name
6 reactions and 4 genes.
The model file names no subsystems; reactions are grouped by the subsystem or pathway that their identifiers have in BiGG, VMH, KEGG or MetaCyc, so a group may be only a fragment of its pathway.

reaction | equation | compartment | EC | gene rule | PMID
DACL | 4-aminobenzoate-glutamate + H2O + H+ <-> 4-Aminobenzoate + D-Glutamate | cytosol | - | - | -
DHPS: Dihydropteroate synthase | 2 Amino 4 hydroxy 6 hydroxymethyl 7 8 dihydropteridine + 4-Aminobenzoate -> Dihydropteroate + H2O | cytosol | - | k141_93_294 | -
DHFOR: Dihydrofolate:NAD+ oxidoreductase | Folate + H+ + Nicotinamide adenine dinucleotide - reduced -> 7,8-Dihydrofolate + Nicotinamide adenine dinucleotide | cytosol | 1.5.1.3 | k141_44_105 | -
DHNPA_1: Dihydroneopterin aldolase | Dihydroneopterin -> 2 Amino 4 hydroxy 6 hydroxymethyl 7 8 dihydropteridine + Glycolaldehyde | cytosol | - | k141_74_99 or k141_95_227 | -
THFOR1: 5,6,7,8-Tetrahydrofolate:NAD+ oxidoreductase | Folate + 2 H+ + 2 Nicotinamide adenine dinucleotide - reduced -> 2 Nicotinamide adenine dinucleotide + 5,6,7,8-Tetrahydrofolate | cytosol | 1.5.1.3 | k141_44_105 | -
THFOR2: 5,6,7,8-Tetrahydrofolate:NADP+ oxidoreductase | Folate + 2 H+ + 2 Nicotinamide adenine dinucleotide phosphate - reduced -> 2 Nicotinamide adenine dinucleotide phosphate + 5,6,7,8-Tetrahydrofolate | cytosol | 1.5.1.3 | k141_44_105 | -

Genes: k141_44_105, k141_74_99, k141_95_227, k141_93_294